Path2Models BMID000000141037: Geraniol degradation
Organism: Acidothermus cellulolyticus (strain ATCC 43068 / 11B)
2 reactions and 2 genes.
The model assigns no subsystems; reactions are grouped by the KEGG pathway of their KEGG reaction, so a group may be only a fragment of its pathway. Arrows are two-way because the pipeline did not curate directions.

1. R08092, EC 1.3.99.-
   FADH2 + (2E)-5-methylhexa-2,4-dienoyl-CoA <-> 5-methylhex-4-enoyl-CoA + FAD  (intracellular)
   Genes: Acel_0409
   KEGG R08092

2. 3-hydroxy-3-(4-methylpent-3-en-1-yl)glutaryl-CoA acetate-lyase (7-methyl-3-oxooct-6-enoyl-CoA-forming), EC 4.1.3.26, 4.1.3.4
   4 H(+) + acetate + 7-methyl-3-oxooct-6-enoyl-CoA OK <-> 4 H(+) + 3-hydroxy-3-(4-methylpent-3-en-1-yl)glutaryl-CoA(5-)  (intracellular)
   Genes: Acel_0401
   KEGG R08090

Genes: Acel_0409, Acel_0401